One subsystem of Genome-scale model of Yarrowia lipolytica W29 (yhong075-sketch/iyali26_gem), a genome-scale metabolic model of Yarrowia lipolytica: 34 reactions and 6 genes.

- CoA + ATP + decanoate => decanoyl-CoA + AMP + diphosphate in the peroxisome. fatty-acid--CoA ligase (decanoate) (EC 6.2.1.3, 6.2.1.2), encoded by YALI1_E19172g. Rhea 33627, 33628; MetaNetX MNXR190996.
- CoA + ATP + laurate => lauroyl-CoA + AMP + diphosphate in the peroxisome. fatty-acid--CoA ligase (dodecanoate), encoded by YALI1_E19172g.
- CoA + ATP + palmitate => palmitoyl-CoA + AMP + diphosphate in the peroxisome. fatty-acid--CoA ligase (hexadecanoate) (EC 6.2.1.3), encoded by YALI1_E19172g. Rhea 30751, 30752; KEGG R01280; MetaNetX MNXR191008.
- CoA + ATP + octanoate => octanoyl-CoA + AMP + diphosphate in the peroxisome. fatty-acid--CoA ligase (octanoate) (EC 6.2.1.3, 6.2.1.2, 6.2.1.1), encoded by YALI1_E19172g. Rhea 33631, 33632; MetaNetX MNXR191037.
- CoA + ATP + myristate => myristoyl-CoA + AMP + diphosphate in the peroxisome. fatty-acid--CoA ligase (tetradecanoate) (EC 6.2.1.3, 6.2.1.-), encoded by YALI1_E19172g. Rhea 33619, 33620; MetaNetX MNXR191004.
- lauroyl-CoA + malonyl-CoA => CoA + CO2 + 3-oxotetradecanoyl-CoA in the endosomal membrane. elongase I (3-oxotetradecanoyl-CoA) (EC 2.3.1.199, 2.3.1.-), encoded by YALI1_B26350g. Rhea 60140, 60141; MetaNetX MNXR122920.
- H+_p+1 + 3-oxotetradecanoyl-CoA + NADPH => NADP(+)_C21H28N7O17P3 + (S)-3-hydroxytetradecanoyl-CoA in the endosomal membrane. B-ketoacyl-CoA reductase ((S)-3-hydroxytetradecanoyl-CoA) (EC 1.1.1.330), encoded by COBRAProtein882.
- (S)-3-hydroxytetradecanoyl-CoA <=> H2O + trans-tetradec-2-enoyl-CoA + 4 H+_p+1 in the endosomal membrane. B-hydroxyacyl-CoA dehydratase (trans-tetradec-2-enoyl-CoA) (EC 4.2.1.74, 4.2.1.134), encoded by YALI1_F15781g. MetaNetX MNXR163119.
- 5 H+_p+1 + NADPH + trans-tetradec-2-enoyl-CoA => myristoyl-CoA + NADP(+)_C21H28N7O17P3 in the endosomal membrane. trans-2-enoyl-CoA reductase (n-C14:0CoA) (EC 1.3.1.93), encoded by YALI1_A05116g.
- malonyl-CoA + myristoyl-CoA => 4 H+_p+1 + CoA + CO2 + 3-oxopalmitoyl-CoA in the endosomal membrane. elongase I (3-oxopalmitoyl-CoA) (EC 2.3.1.199, 2.3.1.-), encoded by YALI1_B26350g.
- 5 H+_p+1 + 3-oxopalmitoyl-CoA + NADPH => NADP(+)_C21H28N7O17P3 + (S)-3-hydroxypalmitoyl-CoA in the endosomal membrane. B-ketoacyl-CoA reductase ((S)-3-hydroxypalmitoyl-CoA) (EC 1.1.1.330), encoded by COBRAProtein882.
- (S)-3-hydroxypalmitoyl-CoA <=> H2O + trans-hexadec-2-enoyl-CoA in the endosomal membrane. B-hydroxyacyl-CoA dehydratase (trans-hexadec-2-enoyl-CoA) (EC 4.2.1.74, 4.2.1.134), encoded by YALI1_F15781g.
- H+_p+1 + NADPH + trans-hexadec-2-enoyl-CoA => palmitoyl-CoA + NADP(+)_C21H28N7O17P3 in the endosomal membrane. trans-2-enoyl-CoA reductase (n-C16:0CoA) (EC 1.3.1.93), encoded by YALI1_A05116g.
- malonyl-CoA + palmitoyl-CoA => CoA + CO2 + 3-oxooctadecanoyl-CoA in the endosomal membrane. elongase II (3-oxooctadecanoyl-CoA) (EC 2.3.1.199, 2.3.1.-), encoded by YALI1_B26350g. Rhea 35315, 35316; KEGG R07758; MetaNetX MNXR190458.
- H+_p+1 + 3-oxooctadecanoyl-CoA + NADPH => NADP(+)_C21H28N7O17P3 + 3-hydroxyoctadecanoyl-CoA in the endosomal membrane. B-ketoacyl-CoA reductase (3-hydroxyoctadecanoyl-CoA) (EC 1.1.1.330), encoded by COBRAProtein882. Rhea 35299, 35300; KEGG R07759; MetaNetX MNXR198511.
- 3-hydroxyoctadecanoyl-CoA <=> H2O + trans-octadec-2-enoyl-CoA in the endosomal membrane. B-hydroxyacyl-CoA dehydratase (trans-octadec-2-enoyl-CoA) (EC 4.2.1.74, 4.2.1.134), encoded by YALI1_F15781g. Rhea 35347, 35348; KEGG R07760; MetaNetX MNXR198513.
- H+_p+1 + NADPH + trans-octadec-2-enoyl-CoA => stearoyl-CoA + NADP(+)_C21H28N7O17P3 in the endosomal membrane. trans-2-enoyl-CoA reductase (n-C18:0CoA) (EC 1.3.1.93), encoded by YALI1_A05116g.
- malonyl-CoA + stearoyl-CoA => CoA + CO2 + 3-oxoicosanoyl-CoA in the endosomal membrane. elongase II or III (3-oxoicosanoyl-CoA) (EC 2.3.1.199, 2.3.1.-), encoded by YALI1_B26350g.
- H+_p+1 + 3-oxoicosanoyl-CoA + NADPH => NADP(+)_C21H28N7O17P3 + 3-hydroxyicosanoyl-CoA in the endosomal membrane. B-ketoacyl-CoA reductase (3-hydroxyicosanoyl-CoA) (EC 1.1.1.330), encoded by COBRAProtein882.
- 3-hydroxyicosanoyl-CoA <=> H2O + trans-icos-2-enoyl-CoA in the endosomal membrane. B-hydroxyacyl-CoA dehydratase (trans-icos-2-enoyl-CoA) (EC 4.2.1.74, 4.2.1.134), encoded by YALI1_F15781g.
- H+_p+1 + NADPH + trans-icos-2-enoyl-CoA => icosanoyl-CoA + NADP(+)_C21H28N7O17P3 in the endosomal membrane. trans-2-enoyl-CoA reductase (n-C20:0CoA) (EC 1.3.1.93), encoded by YALI1_A05116g.
- H+_p+1 + malonyl-CoA + icosanoyl-CoA => CoA + CO2 + 3-oxodocosanoyl-CoA in the endosomal membrane. elongase II or III (3-oxodocosanoyl-CoA) (EC 2.3.1.199, 2.3.1.-), encoded by YALI1_B26350g. Rhea 35327, 35328; MetaNetX MNXR188750.
- H+_p+1 + 3-oxodocosanoyl-CoA + NADPH => NADP(+)_C21H28N7O17P3 + 3-hydroxydocosanoyl-CoA in the endosomal membrane. B-ketoacyl-CoA reductase (3-hydroxydocosanoyl-CoA) (EC 1.1.1.330), encoded by COBRAProtein882. MetaNetX MNXR153981.
- 3-hydroxydocosanoyl-CoA <=> H2O + trans-docos-2-enoyl-CoA in the endosomal membrane. B-hydroxyacyl-CoA dehydratase (trans-docos-2-enoyl-CoA) (EC 4.2.1.74, 4.2.1.134), encoded by YALI1_F15781g.
- H+_p+1 + NADPH + trans-docos-2-enoyl-CoA => docosanoyl-CoA + NADP(+)_C21H28N7O17P3 in the endosomal membrane. trans-2-enoyl-CoA reductase (n-C22:0CoA) (EC 1.3.1.93), encoded by YALI1_A05116g. MetaNetX MNXR156042.
- malonyl-CoA + docosanoyl-CoA => CoA + CO2 + 3-oxotetracosanoyl-CoA in the endosomal membrane. elongase II or III (3-oxotetracosanoyl-CoA) (EC 2.3.1.199, 2.3.1.-), encoded by YALI1_B26350g. Rhea 36507, 36508; MetaNetX MNXR146266.
- H+_p+1 + 3-oxotetracosanoyl-CoA + NADPH => NADP(+)_C21H28N7O17P3 + 3-hydroxytetracosanoyl-CoA in the endosomal membrane. B-ketoacyl-CoA reductase (3-hydroxytetracosanoyl-CoA) (EC 1.1.1.330), encoded by COBRAProtein882. MetaNetX MNXR153982.
- 3-hydroxytetracosanoyl-CoA <=> H2O + trans-tetracos-2-enoyl-CoA in the endosomal membrane. B-hydroxyacyl-CoA dehydratase (trans-tetracos-2-enoyl-CoA) (EC 4.2.1.74, 4.2.1.134), encoded by YALI1_F15781g.
- H+_p+1 + NADPH + trans-tetracos-2-enoyl-CoA => tetracosanoyl-CoA + NADP(+)_C21H28N7O17P3 in the endosomal membrane. trans-2-enoyl-CoA reductase (n-C24:0CoA) (EC 1.3.1.93), encoded by YALI1_A05116g. Rhea 39203, 39204; MetaNetX MNXR103461.
- malonyl-CoA + tetracosanoyl-CoA => CoA + CO2 + 3-oxohexacosanoyl-CoA in the endosomal membrane. elongase III (3-oxohexacosanoyl-CoA) (EC 2.3.1.199, 2.3.1.-), encoded by YALI1_B26350g. Rhea 36515, 36516; MetaNetX MNXR189283.
- H+_p+1 + 3-oxohexacosanoyl-CoA + NADPH => NADP(+)_C21H28N7O17P3 + (S)-3-hydroxyhexacosanoyl-CoA in the endosomal membrane. B-ketoacyl-CoA reductase ((S)-3-hydroxyhexacosanoyl-CoA) (EC 1.1.1.330), encoded by COBRAProtein882. Rhea 39207, 39208; MetaNetX MNXR189285.
- (S)-3-hydroxyhexacosanoyl-CoA <=> H2O + trans-hexacos-2-enoyl-CoA in the endosomal membrane. B-hydroxyacyl-CoA dehydratase (trans-hexacos-2-enoyl-CoA) (EC 4.2.1.74, 4.2.1.134), encoded by YALI1_F15781g. MetaNetX MNXR153429.
- H+_p+1 + NADPH + trans-hexacos-2-enoyl-CoA => NADP(+)_C21H28N7O17P3 + hexacosanoyl-CoA in the endosomal membrane. trans-2-enoyl-CoA reductase (n-C26:0CoA) (EC 1.3.1.93), encoded by YALI1_A05116g.
- oleoyl-CoA + oxygen + NADH => 2 H2O + NAD + linoleoyl-CoA in the endosomal membrane. oleoyl-CoA desaturase (n-C18:1CoA - n-C18:2CoA), ER membrane (EC 1.14.19.1), encoded by YALI1_C07638g. MetaNetX MNXR131588.

Genes: YALI1_E19172g, YALI1_B26350g, COBRAProtein882, YALI1_F15781g, YALI1_A05116g, YALI1_C07638g

Subsystem: Fatty acid elongation